Oxidative Phosphorylation in Francisella tularensis subsp. tularensis SCHU S4
Subsystem of KBase model GCF_000008985.1, a genome-scale metabolic model of Francisella tularensis subsp. tularensis SCHU S4. It holds 8 reactions and 14 genes.
The model file names no subsystems; reactions are grouped by the subsystem or pathway that their identifiers have in BiGG, VMH, KEGG or MetaCyc, so a group may be only a fragment of its pathway.

1. hydrogenase (ubiquinone-8: 2 protons) (rxn10118_c0), EC 1.18.99.1
   2 H+ [cytosol] + H2 [cytosol] + Ubiquinone-8 [cytosol] => 2 H+ [extracellular space] + Ubiquinol-8 [cytosol]
   Genes: FTT_0279c

2. succinate dehyrdogenase (rxn10126_c0)
   FADH2 + Ubiquinone-8 => FAD + H+ + Ubiquinol-8  (cytosol)
   Genes: (FTT_0075 and FTT_0074) or FTT_0072 or FTT_0073

3. quinone reductase (rxn08976_c0), EC 1.6.5.2, 1.6.5.3
   NADH + H+ + 2-Demethylmenaquinone 8 => NAD + 2-Demethylmenaquinol 8  (cytosol)
   Genes: FTT_1034c

4. NAD(P) transhydrogenase (rxn10125_c0), EC 1.6.1.1
   NADH [cytosol] + NADP [cytosol] + 2 H+ [extracellular space] <=> NAD [cytosol] + NADPH [cytosol] + 2 H+ [cytosol]
   Genes: FTT_0684c

5. lactate oxidation (rxn08792_c0), EC 1.1.2.3
   L-Lactate + Ubiquinone-8 => Pyruvate + Ubiquinol-8  (cytosol)
   Genes: FTT_0303c

6. NADH dehydrogenase (menaquinone-8 & 0 protons) (rxn08971_c0), EC 1.6.5.3
   NADH + H+ + Menaquinone 8 => NAD + Menaquinol 8  (cytosol)
   Genes: FTT_1034c

7. cytochrome oxidase bd (menaquinol-8: 2 protons) (rxn10806_c0)
   0.5 O2 [cytosol] + 2 H+ [cytosol] + Menaquinol 8 [cytosol] => H2O [cytosol] + 2 H+ [extracellular space] + Menaquinone 8 [cytosol]
   Genes: FTT_0281 or FTT_0279c or FTT_0283 or (FTT_0278c and FTT_0091c) or FTT_0072 or FTT_0284 or FTT_0282

8. L-Lactate dehydrogenase (menaquinone) (rxn08793_c0), EC 1.1.2.3
   L-Lactate + Menaquinone 8 => Pyruvate + Menaquinol 8  (cytosol)
   Genes: FTT_0303c